One subsystem of CFT073 (PaulineGHG/aucomana), a genome-scale metabolic model of an organism or community that the file does not name: 4 reactions and 8 genes.

reaction | equation | compartment | EC | gene rule | PMID
D-galactarate dehydratase | galactarate -> 5-dehydro-4-deoxy-D-glucarate + H2O | cytosol | - | (c3883) or (c3849) | -
2-dehydro-3-deoxyglucarate aldolase | 5-dehydro-4-deoxy-D-glucarate <-> pyruvate + tartronate semialdehyde | cytosol | - | (c3881) or (c2787) | -
2-hydroxy-3-oxopropionate reductase | tartronate semialdehyde + NAD(P)H + H+ -> D-glycerate + NAD(P)+ | cytosol | - | (c0624) or (c3880) | -
Glycerate kinase 2 | D-glycerate + ATP -> H+ + 2-phospho-D-glycerate + ADP | cytosol | - | (c3879) or (c0628) | -

Subsystem: D-galactarate degradation I